Pathway: Biosynthesis of nucleotide sugars - Flavobacterium azooxidireducens
KEGG pathway faz01250
Organism: Flavobacterium azooxidireducens (Prokaryotes > Bacteria > Bacteroidota > Flavobacterium)
Derived from the reference map by orthology, which does not show that the pathway is active here.
Class: Pathway map

CMP-KDO biosynthesis, ribulose-5P => CMP-KDO (module M00063, complete in this genome)
Step 1: D-Ribulose 5-phosphate => D-Arabinose 5-phosphate. D-Arabinose 5-phosphate <=> D-Ribulose 5-phosphate (R01530, EC 5.3.1.13). Catalysed by arabinose-5-phosphate isomerase: M0M57_02160.
Step 2: D-Arabinose 5-phosphate => 3-Deoxy-D-manno-octulosonate 8-phosphate. 3-Deoxy-D-manno-octulosonate 8-phosphate + Orthophosphate <=> Phosphoenolpyruvate + D-Arabinose 5-phosphate + H2O (R03254, EC 2.5.1.55). Catalysed by 2-dehydro-3-deoxyphosphooctonate aldolase (KDO 8-P synthase): kdsA (M0M57_16485).
Step 3: 3-Deoxy-D-manno-octulosonate 8-phosphate => 3-Deoxy-D-manno-octulosonate. 3-Deoxy-D-manno-octulosonate 8-phosphate + H2O <=> 3-Deoxy-D-manno-octulosonate + Orthophosphate (R03350, EC 3.1.3.45). Catalysed by 3-deoxy-D-manno-octulosonate 8-phosphate phosphatase (KDO 8-P phosphatase): M0M57_15710.
Step 4: 3-Deoxy-D-manno-octulosonate => CMP-3-deoxy-D-manno-octulosonate. CTP + 3-Deoxy-D-manno-octulosonate <=> Diphosphate + CMP-3-deoxy-D-manno-octulosonate (R03351, EC 2.7.7.38). Catalysed by 3-deoxy-manno-octulosonate cytidylyltransferase (CMP-KDO synthetase): kdsB (M0M57_01360).

dTDP-L-Rha biosynthesis, Glc-1P => dTDP-L-Rha (module M00793, complete in this genome)
Step 1: D-Glucose 1-phosphate => dTDP-glucose. dTTP + D-Glucose 1-phosphate <=> Diphosphate + dTDP-glucose (R02328, EC 2.7.7.24). Catalysed by glucose-1-phosphate thymidylyltransferase: rfbA (M0M57_06685), M0M57_07010.
Step 2: dTDP-glucose => dTDP-4-oxo-6-deoxy-D-glucose. dTDP-glucose <=> dTDP-4-oxo-6-deoxy-D-glucose + H2O (R06513, EC 4.2.1.46). Catalysed by dTDP-glucose 4,6-dehydratase: rfbB (M0M57_00300), M0M57_06760.
Step 3: dTDP-4-oxo-6-deoxy-D-glucose <=> dTDP-4-dehydro-beta-L-rhamnose (R06514, EC 5.1.3.13). Catalysed by dTDP-4-dehydrorhamnose 3,5-epimerase: rfbC (M0M57_06690).
Step 4: dTDP-4-dehydro-beta-L-rhamnose => dTDP-L-rhamnose. dTDP-L-rhamnose + NADP+ <=> dTDP-4-dehydro-beta-L-rhamnose + NADPH + H+ (R02777, EC 1.1.1.133). Catalysed by dTDP-4-dehydrorhamnose reductase: rfbD (M0M57_06695).

UDP-GalNAcA biosynthesis, UDP-GlcNAc => UDP-GalNAcA (module M01036, complete in this genome)
Step 1: UDP-N-acetyl-alpha-D-glucosamine => UDP-N-acetyl-2-amino-2-deoxy-D-glucuronate. UDP-N-acetyl-alpha-D-glucosamine + 2 NAD+ + H2O <=> UDP-N-acetyl-2-amino-2-deoxy-D-glucuronate + 2 NADH + 2 H+ (R00421, EC 1.1.1.136). Catalysed by UDP-N-acetyl-D-glucosamine/UDP-N-acetyl-D-galactosamine dehydrogenase: M0M57_00305.
Step 2: UDP-N-acetyl-2-amino-2-deoxy-D-glucuronate <=> UDP-N-acetyl-D-galactosaminuronic acid (R08706, EC 5.1.3.45). Catalysed by UDP-N-acetylglucosamine/UDP-N-acetyl-alpha-D-glucosaminouronate 4-epimerase: M0M57_00315.
Step 3: From the substrate of step 1: UDP-N-acetyl-alpha-D-glucosamine <=> UDP-N-acetyl-D-galactosamine (R00418, EC 5.1.3.7). Catalysed by UDP-N-acetylglucosamine/UDP-N-acetyl-alpha-D-glucosaminouronate 4-epimerase: M0M57_00315.
Step 4: UDP-N-acetyl-D-galactosamine => UDP-N-acetyl-D-galactosaminuronic acid. UDP-N-acetyl-D-galactosamine + 2 NAD+ + H2O <=> UDP-N-acetyl-D-galactosaminuronic acid + 2 NADH + 2 H+ (R06894, EC 1.1.1.-). Catalysed by UDP-N-acetyl-D-glucosamine/UDP-N-acetyl-D-galactosamine dehydrogenase: M0M57_00305.

CMP-KDN biosynthesis, Man-6P => CMP-KDN (module M00954, complete in this genome)
Step 1: D-Mannose 6-phosphate => 3-Deoxy-D-glycero-D-galacto-non-2-ulopyranosonate 9-phosphate. Phosphoenolpyruvate + D-Mannose 6-phosphate + H2O <=> 3-Deoxy-D-glycero-D-galacto-non-2-ulopyranosonate 9-phosphate + Orthophosphate (R11439, EC 2.5.1.132). Catalysed by 3-deoxy-D-glycero-D-galacto-nononate 9-phosphate synthase: M0M57_00280.
Step 2: 3-Deoxy-D-glycero-D-galacto-non-2-ulopyranosonate 9-phosphate => 3-Deoxy-D-glycero-D-galacto-non-2-ulopyranosonate. 3-Deoxy-D-glycero-D-galacto-non-2-ulopyranosonate 9-phosphate + H2O <=> 3-Deoxy-D-glycero-D-galacto-non-2-ulopyranosonate + Orthophosphate (R11440, EC 3.1.3.103). Catalysed by 3-deoxy-D-glycero-D-galacto-nononate 9-phosphatase: M0M57_00270.
Step 3: 3-Deoxy-D-glycero-D-galacto-non-2-ulopyranosonate => CMP-3-deoxy-D-glycero-D-galacto-non-2-ulopyranosonate. CTP + 3-Deoxy-D-glycero-D-galacto-non-2-ulopyranosonate <=> Diphosphate + CMP-3-deoxy-D-glycero-D-galacto-non-2-ulopyranosonate (R11441, EC 2.7.7.92). Catalysed by 3-deoxy-D-glycero-D-galacto-nononate cytidylyltransferase: M0M57_00285.

GDP-Man biosynthesis, Fru-6P => GDP-Man (module M01000, complete in this genome)
Step 1: D-Fructose 6-phosphate <=> D-Mannose 6-phosphate. D-Mannose 6-phosphate <=> D-Fructose 6-phosphate (R00772, EC 5.3.1.8). Catalysed by mannose-6-phosphate isomerase: M0M57_02115.
Step 2: D-Mannose 6-phosphate <=> D-Mannose 1-phosphate (R01818, EC 5.4.2.8). Catalysed by phosphomannomutase: glmM (M0M57_14655).
Step 3: D-Mannose 1-phosphate => GDP-mannose. GTP + D-Mannose 1-phosphate <=> Diphosphate + GDP-mannose (R00885, EC 2.7.7.13). Catalysed by mannose-1-phosphate guanylyltransferase: M0M57_09610.

UDP-Gal biosynthesis, Gal => UDP-Gal (module M00554, complete in this genome)
Step 1: alpha-D-Galactose => alpha-D-Galactose 1-phosphate. ATP + alpha-D-Galactose <=> ADP + alpha-D-Galactose 1-phosphate (R01092, EC 2.7.1.6). Catalysed by galactokinase: galK (M0M57_03270).
Step 2: alpha-D-Galactose 1-phosphate => UDP-alpha-D-galactose. UDP-glucose + alpha-D-Galactose 1-phosphate <=> D-Glucose 1-phosphate + UDP-alpha-D-galactose (R00955, EC 2.7.7.12). Catalysed by UDPglucose--hexose-1-phosphate uridylyltransferase: M0M57_03275.

UDP-GlcA/GalA biosynthesis, UDP-Glc => UDP-GlcA => UDP-GalA (module M00999, complete in this genome)
Step 1: UDP-glucose => UDP-glucuronate. UDP-glucose + H2O + 2 NAD+ <=> UDP-glucuronate + 2 NADH + 2 H+ (R00286, EC 1.1.1.22). Catalysed by UDPglucose 6-dehydrogenase: M0M57_00310.
Step 2: UDP-glucuronate <=> UDP-D-galacturonate (R01385, EC 5.1.3.6). Catalysed by UDP-glucuronate 4-epimerase: M0M57_00295.

UDP-MurNAc biosynthesis, Fru-6P => UDP-MurNAc (module M00995, partly present)
Step 1: D-Fructose 6-phosphate => D-Glucosamine 6-phosphate. L-Glutamine + D-Fructose 6-phosphate <=> L-Glutamate + D-Glucosamine 6-phosphate (R00768, EC 2.6.1.16). Catalysed by glutamine---fructose-6-phosphate transaminase (isomerizing): glmS (M0M57_05150).
Step 2: D-Glucosamine 6-phosphate => alpha-D-Glucosamine 1-phosphate. Reaction R02060. No gene is listed for this step.
Step 3: alpha-D-Glucosamine 1-phosphate => N-Acetyl-alpha-D-glucosamine 1-phosphate. Reaction R05332. No gene is listed for this step.
Step 4: N-Acetyl-alpha-D-glucosamine 1-phosphate => UDP-N-acetyl-alpha-D-glucosamine. Reaction R00416. No gene is listed for this step.
Step 5: UDP-N-acetyl-alpha-D-glucosamine => UDP-N-acetyl-3-(1-carboxyvinyl)-D-glucosamine. Phosphoenolpyruvate + UDP-N-acetyl-alpha-D-glucosamine <=> UDP-N-acetyl-3-(1-carboxyvinyl)-D-glucosamine + Orthophosphate (R00660, EC 2.5.1.7). Catalysed by UDP-N-acetylglucosamine 1-carboxyvinyltransferase: murA (M0M57_16580).
Step 6: UDP-N-acetyl-3-(1-carboxyvinyl)-D-glucosamine => UDP-N-acetylmuramate. UDP-N-acetylmuramate + NAD+ <=> UDP-N-acetyl-3-(1-carboxyvinyl)-D-glucosamine + NADH + H+ (R03191, EC 1.3.1.98). Catalysed by UDP-N-acetylmuramate dehydrogenase: murB (M0M57_10920). Alternatively: UDP-N-acetylmuramate + NADP+ <=> UDP-N-acetyl-3-(1-carboxyvinyl)-D-glucosamine + NADPH + H+ (R03192, EC 1.3.1.98). Catalysed by UDP-N-acetylmuramate dehydrogenase: murB.

Further reactions
  UDP-2-acetamido-2-deoxy-alpha-D-ribo-hex-3-uluronate => UDP-2-acetamido-3-amino-2,3-dideoxy-alpha-D-glucuronate. UDP-2-acetamido-2-deoxy-alpha-D-ribo-hex-3-uluronate + L-Glutamate <=> UDP-2-acetamido-3-amino-2,3-dideoxy-alpha-D-glucuronate + 2-Oxoglutarate (R10141, EC 2.6.1.98). Catalysed by UDP-2-acetamido-2-deoxy-ribo-hexuluronate aminotransferase: M0M57_04200.
  1,6-Anhydro-N-acetyl-beta-muramate => N-Acetylmuramic acid 6-phosphate. ATP + 1,6-Anhydro-N-acetyl-beta-muramate + H2O <=> ADP + N-Acetylmuramic acid 6-phosphate (R12755, EC 2.7.1.170). Catalysed by anhydro-N-acetylmuramic acid kinase: M0M57_09580.
  dTDP-4-oxo-6-deoxy-D-glucose => dTDP-4-amino-4,6-dideoxy-D-galactose. dTDP-4-amino-4,6-dideoxy-D-galactose + 2-Oxoglutarate <=> dTDP-4-oxo-6-deoxy-D-glucose + L-Glutamate (R04438, EC 2.6.1.59). Catalysed by dTDP-4-amino-4,6-dideoxygalactose transaminase: rffA (M0M57_06715).
  UDP-glucose <=> UDP-alpha-D-galactose (R00291, EC 5.1.3.2). Catalysed by UDP-glucose 4-epimerase: galE (M0M57_04195).
  D-Glucose 1-phosphate => ADP-glucose. ATP + D-Glucose 1-phosphate <=> Diphosphate + ADP-glucose (R00948, EC 2.7.7.27). Catalysed by glucose-1-phosphate adenylyltransferase: M0M57_16245.
  alpha-D-Glucose 6-phosphate <=> D-Fructose 6-phosphate (R13199, EC 5.3.1.9). Catalysed by glucose-6-phosphate isomerase: pgi (M0M57_07215).

Modules complete in this genome
  CMP-KDO biosynthesis, ribulose-5P => CMP-KDO (M00063)
  UDP-Gal biosynthesis, Gal => UDP-Gal (M00554)
  dTDP-L-Rha biosynthesis, Glc-1P => dTDP-L-Rha (M00793)
  CMP-KDN biosynthesis, Man-6P => CMP-KDN (M00954)
  UDP-GalNAcA biosynthesis, UDP-GlcNAc => UDP-GalNAcA (M01036)
  UDP-GlcA/GalA biosynthesis, UDP-Glc => UDP-GlcA => UDP-GalA (M00999)
  GDP-Man biosynthesis, Fru-6P => GDP-Man (M01000)
